One subsystem of EMBL GEMs Chlorobium phaeobacteroides DSM 266, a genome-scale metabolic model of Chlorobium phaeobacteroides DSM 266: 4 reactions and 2 genes.
The model file names no subsystems; reactions are grouped by the subsystem or pathway that their identifiers have in BiGG, VMH, KEGG or MetaCyc, so a group may be only a fragment of its pathway.

reaction | equation | compartment | EC | gene rule | PMID
Dehydroshikimate dehydratase | 3-Dehydroshikimate → H2O + 3,4-Dihydroxybenzoate | cytosol | 4.2.1.118 | - | -
Protocatechuate 3 4 dioxygenase | O2 + 3,4-Dihydroxybenzoate → 2 H+ + Cis,cis-Butadiene-1,2,4-tricarboxylate | cytosol | 1.13.11.3 | - | -
MUCCY kt | H+ + Cis,cis-Butadiene-1,2,4-tricarboxylate → 4-Carboxymuconolactone | cytosol | 5.5.1.2 | - | -
3-oxoadipate enol-lactone hydrolase | H2O + 5-Oxo-4,5-dihydrofuran-2-acetate → H+ + 3-Oxoadipate | cytosol | 3.1.1.24 | WP_011745426.1 or WP_011746059.1 | -

Subsystem: Aromatic Compounds Degradation, B Ketoadipate pathway